Inorganic Ion Transport and Metabolism in an organism or community that the file does not name
Subsystem of ModelinRefCondition_gmp (SystemsBioinformatics/cbmpy), a genome-scale metabolic model of an organism or community that the file does not name. It holds 11 reactions.
The model file names no subsystems; reactions are grouped by the subsystem or pathway that their identifiers have in BiGG, VMH, KEGG or MetaCyc, so a group may be only a fragment of its pathway.

1. iron (II) transport via ABC system (periplasm) (FE2abcpp)
   ATP [cytosol] + H2O [cytosol] + Fe2+ [periplasm] -> ADP [cytosol] + H+ [cytosol] + Phosphate [cytosol] + Fe2+ [cytosol]

2. Cobalt (Co+2) ABC transporter (periplasm) (COBALT2abcpp)
   ATP [cytosol] + H2O [cytosol] + Co2+ [cytosol] -> ADP [cytosol] + H+ [cytosol] + Phosphate [cytosol] + Co2+ [periplasm]

3. sulfate transport via ABC system (periplasm) (SULabcpp), EC 3.6.3.25
   ATP [cytosol] + H2O [cytosol] + Sulfate [periplasm] -> ADP [cytosol] + H+ [cytosol] + Phosphate [cytosol] + Sulfate [cytosol]

4. sodium transport out via proton antiport (cytoplasm to periplasm) (NAt3pp)
   H+ [periplasm] + Sodium [cytosol] <-> H+ [cytosol] + Sodium [periplasm]

5. phosphate transport via ABC system (uptake, periplasm) (PIuabcpp), EC 3.6.3.27
   ATP [cytosol] + H2O [cytosol] + Phosphate [periplasm] -> ADP [cytosol] + H+ [cytosol] + 2 Phosphate [cytosol]

6. ammonia ireversible transport (periplasm) (NH4tpp)
   H+ [periplasm] + Ammonium [periplasm] -> H+ [cytosol] + Ammonium [cytosol]

7. calcium (Ca+2) transport out via proton antiport (periplasm) (CA2t3pp)
   H+ [periplasm] + Calcium [cytosol] -> H+ [cytosol] + Calcium [periplasm]

8. magnesium (+2) transport in via P-type Atpase (MG2tpp)
   ATP [cytosol] + H2O [cytosol] + magnesium [periplasm] -> ADP [cytosol] + H+ [cytosol] + Phosphate [cytosol] + magnesium [cytosol]

9. molybdate transport via ABC system (periplasm) (MOBDabcpp), EC 3.6.3.29
   ATP [cytosol] + H2O [cytosol] + Molybdate [periplasm] -> ADP [cytosol] + H+ [cytosol] + Phosphate [cytosol] + Molybdate [cytosol]

10. Zinc (Zn+2) ABC transporter (periplasm) (ZN2abcpp), EC 3.6.3.5
   ATP [cytosol] + H2O [cytosol] + Zinc [cytosol] -> ADP [cytosol] + H+ [cytosol] + Phosphate [cytosol] + Zinc [periplasm]

11. zinc (Zn+2) transport via ABC system (periplasm) (ZNabcpp), EC 3.6.3.5
   ATP [cytosol] + H2O [cytosol] + Zinc [periplasm] -> ADP [cytosol] + H+ [cytosol] + Phosphate [cytosol] + Zinc [cytosol]